Path2Models BMID000000142056: Aminoacyl-tRNA biosynthesis
Organism: Desulfovibrio piezophilus (strain DSM 21447 / JCM 15486 / C1TLV30)
25 reactions and 28 genes.
The model assigns no subsystems; reactions are grouped by the KEGG pathway of their KEGG reaction, so a group may be only a fragment of its pathway. Arrows are two-way because the pipeline did not curate directions.

1. selenophosphate:L-seryl-tRNASec selenium transferase (MNXR55909_i), EC 2.9.1.1
   H(+) + phosphate + L-selenocysteinyl-tRNA(Sec) <-> selenophosphate + L-seryl-tRNA(Sec)  (intracellular)
   Genes: BN4_20254
   KEGG R08219

2. L-serine:tRNASec ligase (AMP-forming) (MNXR60695_i), EC 6.1.1.11
   H(+) + ATP + L-serine + tRNA(Sec) <-> diphosphate(3-) + AMP + L-seryl-tRNA(Sec)  (intracellular)
   Genes: BN4_11702
   KEGG R08218

3. L-glutamate:tRNA(Glu) ligase (AMP-forming) (MNXR48752_i), EC 6.1.1.17, 6.1.1.24
   ATP + L-glutamate + tRNA(Glu) <-> diphosphate(3-) + AMP + L-glutamyl-tRNA(Glu)  (intracellular)
   Genes: BN4_11620
   KEGG R05578

4. Glu-tRNA(Gln):L-glutamine amido-ligase(ADP-forming) (MNXR59559_i), EC 6.3.5.7
   H2O + ATP + L-glutamine zwitterion + L-glutamyl-tRNA(Glu) <-> 2 H(+) + ADP + L-glutamate + Gln-tRNA(Gln) + phosphate  (intracellular)
   Genes: BN4_10744 or BN4_20406 or BN4_20407
   KEGG R03905

5. L-Glutamine:tRNA(Gln) ligase (AMP-forming) (MNXR35885_i), EC 6.1.1.18
   H(+) + diphosphate(3-) + AMP + Gln-tRNA(Gln) <-> ATP + L-glutamine zwitterion + tRNA(Gln)  (intracellular)
   Genes: BN4_12748
   KEGG R03652

6. Asp-tRNA(Asn):L-glutamine amido-ligase (ADP-forming) (MNXR36000_i), EC 6.3.5.6
   H2O + ATP + L-glutamine zwitterion + L-aspartyl-tRNA(Asn) <-> 2 H(+) + ADP + L-glutamate + Asn-tRNA(Asn) + phosphate  (intracellular)
   Genes: BN4_10744 or BN4_20406 or BN4_20407
   KEGG R04212

7. L-Asparagine:tRNA(Asn) ligase (AMP-forming) (MNXR48605_i), EC 6.1.1.22
   H(+) + diphosphate(3-) + AMP + Asn-tRNA(Asn) <-> L-asparagine zwitterion + ATP + tRNA(Asn)  (intracellular)
   Genes: BN4_10289
   KEGG R03648

8. L-Isoleucine:tRNA(Ile) ligase (AMP-forming) (MNXR48610_i), EC 6.1.1.5
   H(+) + diphosphate(3-) + AMP + L-isoleucyl-tRNA(Ile) <-> L-isoleucine zwitterion + ATP + tRNA(Ile)  (intracellular)
   Genes: BN4_10393
   KEGG R03656

9. L-Histidine:tRNA(His) ligase (AMP-forming) (MNXR48609_i), EC 6.1.1.21
   H(+) + diphosphate(3-) + AMP + L-histidyl-tRNA(His) <-> L-histidine zwitterion + ATP + tRNA(His)  (intracellular)
   Genes: BN4_11976
   KEGG R03655

10. L-Phenylalanine:tRNA(Ala) ligase (AMP-forming) (MNXR48614_i), EC 6.1.1.20
   H(+) + diphosphate(3-) + AMP + L-phenylalanyl-tRNA(Phe) <-> ATP + tRNA(Phe) + L-phenylalanine  (intracellular)
   Genes: BN4_20276 or BN4_20277
   KEGG R03660

11. L-Arginine:tRNA(Arg) ligase (AMP-forming) (MNXR48603_i), EC 6.1.1.19
   2 H(+) + diphosphate(3-) + AMP + Arg-tRNA(Arg) <-> ATP + L-argininium(1+) + tRNA(Arg)  (intracellular)
   Genes: BN4_11793
   KEGG R03646

12. L-Cysteine:tRNA(Cys) ligase (AMP-forming) (MNXR55176_i), EC 6.1.1.16
   H(+) + ATP + L-cysteine zwitterion + tRNA(Cys) <-> diphosphate(3-) + AMP + L-cysteinyl-tRNA(Cys)  (intracellular)
   Genes: BN4_11008 or BN4_11826
   KEGG R03650

13. glycine:tRNA(Gly) ligase (AMP-forming) (MNXR48608_i), EC 6.1.1.14
   H(+) + diphosphate(3-) + AMP + glycyl-tRNA(Gly) <-> glycine + ATP + tRNA(Gly)  (intracellular)
   Genes: BN4_10468 or BN4_10469
   KEGG R03654

14. L-Aspartate:tRNA(Asp) ligase (AMP-forming) (MNXR55086_i), EC 6.1.1.12, 6.1.1.23
   ATP + L-aspartate(1-) + tRNA(Asp) <-> diphosphate(3-) + AMP + L-aspartyl-tRNA(Asn)  (intracellular)
   Genes: BN4_11977
   KEGG R05577

15. L-Serine:tRNA(Ser) ligase (AMP-forming) (MNXR48615_i), EC 6.1.1.11
   H(+) + diphosphate(3-) + AMP + L-seryl-tRNA(Ser) <-> ATP + L-serine + tRNA(Ser)  (intracellular)
   Genes: BN4_11702
   KEGG R03662

16. L-Methionine:tRNAMet ligase (AMP-forming) (MNXR48613_i), EC 6.1.1.10
   H(+) + diphosphate(3-) + AMP + Met-tRNA(Met) <-> ATP + L-methionine zwitterion + tRNA(Met)  (intracellular)
   Genes: BN4_10904
   KEGG R03659

17. L-Valine:tRNAVal ligase (AMP-forming) (MNXR50045_i), EC 6.1.1.9
   H(+) + diphosphate(3-) + AMP + L-valyl-tRNA(Val) <-> L-valine zwitterion + ATP + tRNA(Val)  (intracellular)
   Genes: BN4_11936
   KEGG R03665

18. L-Alanine:tRNA(Ala) ligase (AMP-forming) (MNXR39686_i), EC 6.1.1.7
   H(+) + diphosphate(3-) + AMP + Ala-tRNA(Ala) <-> ATP + L-alanine zwitterion + tRNA(Ala)  (intracellular)
   Genes: BN4_12727
   KEGG R03038

19. L-Lysine:tRNALys ligase (AMP-forming) (MNXR55679_i), EC 6.1.1.6
   H(+) + ATP + L-lysinium(1+) + MNXM95609 <-> diphosphate(3-) + AMP + L-lysyl-tRNA(Lys)  (intracellular)
   Genes: BN4_10196
   KEGG R03658

20. L-Leucine:tRNA(Leu) ligase (AMP-forming) (MNXR48611_i), EC 6.1.1.4
   H(+) + diphosphate(3-) + AMP + Leu-tRNA(Leu) <-> L-leucine zwitterion + ATP + tRNA(Leu)  (intracellular)
   Genes: BN4_12812
   KEGG R03657

21. L-Threonine:tRNA(Thr) ligase (AMP-forming) (MNXR48616_i), EC 6.1.1.3
   H(+) + diphosphate(3-) + AMP + L-threonyl-tRNA(Thr) <-> L-threonine zwitterion + ATP + tRNA(Thr)  (intracellular)
   Genes: BN4_20272
   KEGG R03663

22. L-Tryptophan -tRNA(Trp) ligase (AMP-forming) (MNXR48617_i), EC 6.1.1.2
   H(+) + diphosphate(3-) + AMP + L-tryptophyl-tRNA(Trp) <-> ATP + tRNA(Trp) + L-tryptophan zwitterion  (intracellular)
   Genes: BN4_11004
   KEGG R03664

23. L-Tyrosine:tRNA(Tyr) ligase (AMP-forming) (MNXR39679_i), EC 6.1.1.1
   H(+) + diphosphate(3-) + AMP + L-tyrosyl-tRNA(Tyr) <-> ATP + L-tyrosine zwitterion + tRNA(Tyr)  (intracellular)
   Genes: BN4_12576
   KEGG R02918

24. L-proline:tRNA(Pro) ligase (AMP-forming) (MNXR39691_i), EC 6.1.1.15
   H(+) + diphosphate(3-) + AMP + L-prolyl-tRNA(Pro) <-> L-proline + ATP + tRNA(Pro)  (intracellular)
   Genes: BN4_11483
   KEGG R03661

25. 10-Formyltetrahydrofolate:L-methionyl-tRNA N-formyltransferase (MNXR55425_i), EC 2.1.2.9
   (6S)-5,6,7,8-tetrahydrofolate + N-formylmethionyl-tRNA(fMet) <-> 10-formyltetrahydrofolate(2-) + Met-tRNA(Met)  (intracellular)
   Genes: BN4_11979
   KEGG R03940